AGORA2 Helicobacter pylori Hp H 10: Fructose and mannose metabolism
Organism: Helicobacter pylori Hp H 10
9 reactions and 11 genes.
Reactions are grouped by the subsystem they have in other AGORA2 strains.

1. Mannose-1-Phosphate Guanylyltransferase (GDP) (MAN1PT2), EC 2.7.7.22
   GDP + proton + D-Mannose 1-phosphate => GDP-alpha-D-mannose(2-) + hydrogenphosphate  (cytoplasm)
   Genes: AYS21_RS00565 or AYS21_RS00565
   Rhea 12908; KEGG R00883; MetaNetX MNXR101376

2. GDP-D-Mannose Dehydratase (GMAND), EC 4.2.1.47
   GDP-alpha-D-mannose(2-) => GDP-4-dehydro-6-deoxy-alpha-D-mannose(2-) + Water  (cytoplasm)
   Genes: AYS21_RS00570 or WP_000659873.1
   Rhea 23823; KEGG R00888; MetaNetX MNXR100377

3. GDP-L-Fucose Synthase (GFUCS), EC 1.1.1.271
   GDP-4-dehydro-6-deoxy-alpha-D-mannose(2-) + proton + Nicotinamide adenine dinucleotide phosphate - reduced => GDP-L-fucose(2-) + Nicotinamide adenine dinucleotide phosphate  (cytoplasm)
   Genes: AYS21_RS00575
   Rhea 18888; KEGG R05692; MetaNetX MNXR100108

4. Phosphomannomutase (PMANM), EC 5.4.2.8
   D-Mannose 1-phosphate <=> D-Mannose 6-phosphate  (cytoplasm)
   Genes: AYS21_RS06665
   Rhea 11143; KEGG R01818; MetaNetX MNXR101729

5. Mannose-6-Phosphate Isomerase (MAN6PI), EC 5.3.1.8
   D-Mannose 6-phosphate <=> D-Fructose 6-phosphate  (cytoplasm)
   Genes: AYS21_RS00565
   KEGG R01819; MetaNetX MNXR101382

6. salicylaldehyde:NAD+ oxidoreductase (SCALDOR)
   Water + Nicotinamide adenine dinucleotide + Salicylaldehyde <=> 2 proton + Nicotinamide adenine dinucleotide - reduced + Salicylic acid, o-Hydroxybenzoic acid  (cytoplasm)
   Genes: WP_000860895.1 or AYS21_RS06210

7. xylose isomerase (XYLI2), EC 5.3.1.5
   D-glucose <=> D-Fructose  (cytoplasm)
   Genes: AYS21_RS06090 or WP_000957658.1
   MetaNetX MNXR93649

8. Ketohexokinase (KHK), EC 2.7.1.3
   ATP + D-Fructose => ADP + D-Fructose 1-phosphate + proton  (cytoplasm)
   Genes: WP_000015908.1
   Rhea 18148; KEGG R00866; MetaNetX MNXR100936

9. D-Fructose 1-Phosphate D-Glyceraldehyde-3-Phosphate-Lyase (FBA2), EC 4.1.2.13
   D-Fructose 1-phosphate <=> Dihydroxyacetone phosphate + D-Glyceraldehyde  (cytoplasm)
   Genes: AYS21_RS01230
   Rhea 30854; KEGG R02568; MetaNetX MNXR99460

Genes: AYS21_RS01230, AYS21_RS00575, AYS21_RS00570, WP_000659873.1, WP_000015908.1, AYS21_RS00565, AYS21_RS06665, WP_000860895.1, AYS21_RS06210, AYS21_RS06090, WP_000957658.1